Alternate Carbon Metabolism in an organism or community that the file does not name
Subsystem of iLME620 (saranicolesousa/Project), a genome-scale metabolic model of an organism or community that the file does not name. It holds 6 reactions.

1. 2,5-didehydrogluconate reductase (DKGLCNR1), EC 1.1.1.274
   H+ + NADPH + 2,5-Didehydro-D-gluconate ⇌ NADP+ + 2-Keto-D-gluconic acid  (unknownCompartment1)

2. D-lactate dehydrogenase (LDH_D2), EC 1.1.2.4
   D-Lactate + Ferrocytochrome c → 2 H+ + Pyruvate + Ferricytochrome c  (unknownCompartment1) Closed in the default model.

3. D-lactate dehydrogenase (LDH_D4), EC 1.1.2.4
   D-Lactate + Menaquinone 7 → Pyruvate + Menaquinol 7  (unknownCompartment1) Closed in the default model.

4. methionyl aminopeptidase (MEAMP1(gly-asp)), EC 3.4.11.18
   H2O + gly-asp-L ⇌ L-Aspartate + Glycine  (unknownCompartment1)

5. methionyl aminopeptidase (MEAMP1(gly-glu)), EC 3.4.11.18
   H2O + gly-glu-L ⇌ L-Glutamate + Glycine  (unknownCompartment1)

6. allantoate amidohydrolase (ALLTAMH), EC 3.5.3.9
   2 H2O + 2 H+ + Allantoate → CO2 + 2 Ammonium + (-)-Ureidoglycolate  (unknownCompartment1)